Transport, periplasmatic in Escherichia coli PA47 (part 6 of 6)
Subsystem of AGORA2 Escherichia coli PA47, a genome-scale metabolic model of Escherichia coli PA47, version 2.01. It holds 1129 reactions.

952. SCH 57871 Glucuronide diffusion extracellular to periplasm (SCH_57871_GLCtex)
   SCH 57871 Glucuronide [extracellular space] <=> SCH 57871 Glucuronide [periplasm]

953. Glucuronate transport in via proton symport SCH 57871 Glucuronide, periplasmatic (SCH_57871_GLCt2pp)
   H+ [periplasm] + SCH 57871 Glucuronide [periplasm] => H+ [cytosol] + SCH 57871 Glucuronide [cytosol]

954. beta-glucuronidase reaction product export SCH 57871, periplasmatic (SCH_57871tepp)
   SCH 57871 [cytosol] => SCH 57871 [periplasm]

955. SCH 57871 diffusion extracellular to periplasm (SCH_57871tex)
   SCH 57871 [extracellular space] <=> SCH 57871 [periplasm]

956. selenite diffusion extracellular to periplasm (SELNItex)
   selenite [extracellular space] <=> selenite [periplasm]

957. selenate diffusion extracellular to periplasm (SELtex)
   selenate [extracellular space] <=> selenate [periplasm]

958. D-serine diffusion extracellular to periplasm (SER_Dtex)
   D-serine [extracellular space] <=> D-serine [periplasm]

959. d_Serine transport via proton symport, periplasmatic (DSERt2rpp)
   H+ [periplasm] + D-serine [periplasm] <=> H+ [cytosol] + D-serine [cytosol]

960. L-serine diffusion extracellular to periplasm (SER_Ltex)
   L-serine [extracellular space] <=> L-serine [periplasm]

961. Major Facilitator (Mfs) Tcdb:2.A.18.8.1, periplasmatic (r2471pp)
   H+ [periplasm] + L-serine [periplasm] => H+ [cytosol] + L-serine [cytosol]

962. Major Facilitator (Mfs) Tcdb:2.A.1.44.1, periplasmatic (r2526pp)
   L-serine [periplasm] <=> L-serine [cytosol]

963. Nw 1689 Acyl Glucuronide diffusion extracellular to periplasm (SFND_1689_GLCtex)
   Nw 1689 Acyl Glucuronide [extracellular space] <=> Nw 1689 Acyl Glucuronide [periplasm]

964. Glucuronate transport in via proton symport Nw 1689 Acyl Glucuronide, periplasmatic (SFND_1689_GLCt2pp)
   H+ [periplasm] + Nw 1689 Acyl Glucuronide [periplasm] => H+ [cytosol] + Nw 1689 Acyl Glucuronide [cytosol]

965. beta-glucuronidase reaction product export Nw 1689 (N-Dealkylated Safinamide), periplasmatic (SFND_1689tepp)
   Nw 1689 (N-Dealkylated Safinamide) [cytosol] => Nw 1689 (N-Dealkylated Safinamide) [periplasm]

966. Nw 1689 (N-Dealkylated Safinamide) diffusion extracellular to periplasm (SFND_1689tex)
   Nw 1689 (N-Dealkylated Safinamide) [extracellular space] <=> Nw 1689 (N-Dealkylated Safinamide) [periplasm]

967. Sulfathiazole Glucuronide diffusion extracellular to periplasm (SFTZ_GLCtex)
   Sulfathiazole Glucuronide [extracellular space] <=> Sulfathiazole Glucuronide [periplasm]

968. Glucuronate transport in via proton symport Sulfathiazole Glucuronide, periplasmatic (SFTZ_GLCt2pp)
   H+ [periplasm] + Sulfathiazole Glucuronide [periplasm] => H+ [cytosol] + Sulfathiazole Glucuronide [cytosol]

969. beta-glucuronidase reaction product export Sulfathiazole, periplasmatic (SFTZtepp)
   Sulfathiazole [cytosol] => Sulfathiazole [periplasm]

970. Sulfathiazole diffusion extracellular to periplasm (SFTZtex)
   Sulfathiazole [extracellular space] <=> Sulfathiazole [periplasm]

971. Siroheme diffusion extracellular to periplasm (SHEMEtex)
   Siroheme [extracellular space] <=> Siroheme [periplasm]

972. Siroheme transport via ABC system, periplasmatic (SHEMEabcpp)
   ATP [cytosol] + H2O [cytosol] + Siroheme [periplasm] => ADP [cytosol] + H+ [cytosol] + phosphate [cytosol] + Siroheme [cytosol]

973. simvastatin-acyl-glucuronide diffusion extracellular to periplasm (SIMVGLUCtex)
   simvastatin-acyl-glucuronide [extracellular space] <=> simvastatin-acyl-glucuronide [periplasm]

974. Glucuronate transport in via proton symport simvastatin-acyl-glucuronide, periplasmatic (SIMVGLUCt2pp)
   H+ [periplasm] + simvastatin-acyl-glucuronide [periplasm] => H+ [cytosol] + simvastatin-acyl-glucuronide [cytosol]

975. 2-Sulfamoylacetylphenol Glucuronide diffusion extracellular to periplasm (SMAP_GLCtex)
   2-Sulfamoylacetylphenol Glucuronide [extracellular space] <=> 2-Sulfamoylacetylphenol Glucuronide [periplasm]

976. Glucuronate transport in via proton symport 2-Sulfamoylacetylphenol Glucuronide, periplasmatic (SMAP_GLCt2pp)
   H+ [periplasm] + 2-Sulfamoylacetylphenol Glucuronide [periplasm] => H+ [cytosol] + 2-Sulfamoylacetylphenol Glucuronide [cytosol]

977. beta-glucuronidase reaction product export 2-Sulfamoylacetylphenol, periplasmatic (SMAPtepp)
   2-Sulfamoylacetylphenol [cytosol] => 2-Sulfamoylacetylphenol [periplasm]

978. 2-Sulfamoylacetylphenol diffusion extracellular to periplasm (SMAPtex)
   2-Sulfamoylacetylphenol [extracellular space] <=> 2-Sulfamoylacetylphenol [periplasm]

979. beta-glucuronidase reaction product export simvastatin dihydroxy acid form, periplasmatic (SMVACIDtepp)
   simvastatin dihydroxy acid form [cytosol] => simvastatin dihydroxy acid form [periplasm]

980. simvastatin dihydroxy acid form diffusion extracellular to periplasm (SMVACIDtex)
   simvastatin dihydroxy acid form [extracellular space] <=> simvastatin dihydroxy acid form [periplasm]

981. SN38 glucuronide diffusion extracellular to periplasm (SN38Gtex)
   SN38 glucuronide [extracellular space] <=> SN38 glucuronide [periplasm]

982. Glucuronate transport in via proton symport SN38 glucuronide, periplasmatic (SN38Gt2pp)
   H+ [periplasm] + SN38 glucuronide [periplasm] => H+ [cytosol] + SN38 glucuronide [cytosol]

983. beta-glucuronidase reaction product export SN-38 (active metabolite of irinotecan), periplasmatic (SN38tepp)
   SN-38 [cytosol] => SN-38 [periplasm]

984. SN-38 diffusion extracellular to periplasm (SN38tex)
   SN-38 [extracellular space] <=> SN-38 [periplasm]

985. sulfate diffusion extracellular to periplasm (SO4tex)
   sulfate [extracellular space] <=> sulfate [periplasm]

986. sulfate transport in via proton symport, periplasmatic (SO4t2pp)
   H+ [periplasm] + sulfate [periplasm] <=> H+ [cytosol] + sulfate [cytosol]

987. sulfate transport via ABC system, periplasmatic (SULabcpp), EC 3.6.3.25
   ATP [cytosol] + H2O [cytosol] + sulfate [periplasm] => ADP [cytosol] + H+ [cytosol] + phosphate [cytosol] + sulfate [cytosol]

988. Spermidine diffusion extracellular to periplasm (SPMDtex)
   Spermidine [extracellular space] <=> Spermidine [periplasm]

989. spermidine transport via ABC system, periplasmatic (SPMDabcpp), EC 3.6.3.31
   ATP [cytosol] + H2O [cytosol] + Spermidine [periplasm] => ADP [cytosol] + H+ [cytosol] + phosphate [cytosol] + Spermidine [cytosol]

990. Sulfinpyrazone Glucuronide diffusion extracellular to periplasm (SPZ_GLCtex)
   Sulfinpyrazone Glucuronide [extracellular space] <=> Sulfinpyrazone Glucuronide [periplasm]

991. Glucuronate transport in via proton symport Sulfinpyrazone Glucuronide, periplasmatic (SPZ_GLCt2pp)
   H+ [periplasm] + Sulfinpyrazone Glucuronide [periplasm] => H+ [cytosol] + Sulfinpyrazone Glucuronide [cytosol]

992. Sulfinpyrazone Sulfone Glucuronide diffusion extracellular to periplasm (SPZ_SFN_GLCtex)
   Sulfinpyrazone Sulfone Glucuronide [extracellular space] <=> Sulfinpyrazone Sulfone Glucuronide [periplasm]

993. Glucuronate transport in via proton symport Sulfinpyrazone Sulfone Glucuronide, periplasmatic (SPZ_SFN_GLCt2pp)
   H+ [periplasm] + Sulfinpyrazone Sulfone Glucuronide [periplasm] => H+ [cytosol] + Sulfinpyrazone Sulfone Glucuronide [cytosol]

994. beta-glucuronidase reaction product export Sulfinpyrazone Sulfone, periplasmatic (SPZ_SFNtepp)
   Sulfinpyrazone Sulfone [cytosol] => Sulfinpyrazone Sulfone [periplasm]

995. Sulfinpyrazone Sulfone diffusion extracellular to periplasm (SPZ_SFNtex)
   Sulfinpyrazone Sulfone [extracellular space] <=> Sulfinpyrazone Sulfone [periplasm]

996. beta-glucuronidase reaction product export Sulfinpyrazone, periplasmatic (SPZtepp)
   Sulfinpyrazone [cytosol] => Sulfinpyrazone [periplasm]

997. Sulfinpyrazone diffusion extracellular to periplasm (SPZtex)
   Sulfinpyrazone [extracellular space] <=> Sulfinpyrazone [periplasm]

998. Sitagliptin M3 (Ether Glucuronide Conjugate Of A Hydroxylated Derivative) diffusion extracellular to periplasm (STG_M3tex)
   Sitagliptin M3 (Ether Glucuronide Conjugate Of A Hydroxylated Derivative) [extracellular space] <=> Sitagliptin M3 (Ether Glucuronide Conjugate Of A Hydroxylated Derivative) [periplasm]

999. Glucuronate transport in via proton symport Sitagliptin M3 (Ether Glucuronide Conjugate Of A Hydroxylated Derivative), periplasm... <Preview truncated at 128 characters> (STG_M3t2pp)
   H+ [periplasm] + Sitagliptin M3 (Ether Glucuronide Conjugate Of A Hydroxylated Derivative) [periplasm] => H+ [cytosol] + Sitagliptin M3 (Ether Glucuronide Conjugate Of A Hydroxylated Derivative) [cytosol]

1000. Sitagliptin M4 (N-Carbomyl Glucuronide Conjugate) diffusion extracellular to periplasm (STG_M4tex)
   Sitagliptin M4 (N-Carbomyl Glucuronide Conjugate) [extracellular space] <=> Sitagliptin M4 (N-Carbomyl Glucuronide Conjugate) [periplasm]

1001. Glucuronate transport in via proton symport Sitagliptin M4 (N-Carbomyl Glucuronide Conjugate), periplasmatic (STG_M4t2pp)
   H+ [periplasm] + Sitagliptin M4 (N-Carbomyl Glucuronide Conjugate) [periplasm] => H+ [cytosol] + Sitagliptin M4 (N-Carbomyl Glucuronide Conjugate) [cytosol]

1002. beta-glucuronidase reaction product export Sitagliptin, periplasmatic (STGtepp)
   Sitagliptin [cytosol] => Sitagliptin [periplasm]

1003. Sitagliptin diffusion extracellular to periplasm (STGtex)
   Sitagliptin [extracellular space] <=> Sitagliptin [periplasm]

1004. Sucrose diffusion extracellular to periplasm (SUCRtex)
   Sucrose [extracellular space] <=> Sucrose [periplasm]

1005. sucrose transport via PEP:Pyr PTS, periplasmatic (SUCptspp)
   Phosphoenolpyruvate [cytosol] + Sucrose [periplasm] => Pyruvate [cytosol] + Sucrose 6-phosphate [cytosol]

1006. sulfoacetate diffusion extracellular to periplasm (SULFACtex)
   sulfoacetate [extracellular space] <=> sulfoacetate [periplasm]

1007. sulfoacetate transport via ABC system, periplasmatic (SULFACabcpp)
   ATP [cytosol] + H2O [cytosol] + sulfoacetate [periplasm] => ADP [cytosol] + H+ [cytosol] + phosphate [cytosol] + sulfoacetate [cytosol]

1008. S-4-Hydroxywarfarin Glucuronate diffusion extracellular to periplasm (S_4OH_WARF_GLCtex)
   S-4-Hydroxywarfarin Glucuronate [extracellular space] <=> S-4-Hydroxywarfarin Glucuronate [periplasm]

1009. Glucuronate transport in via proton symport S-4-Hydroxywarfarin Glucuronate, periplasmatic (S_4OH_WARF_GLCt2pp)
   S-4-Hydroxywarfarin Glucuronate [periplasm] + H+ [periplasm] => S-4-Hydroxywarfarin Glucuronate [cytosol] + H+ [cytosol]

1010. beta-glucuronidase reaction product export S-4-Hydroxywarfarin, periplasmatic (S_4OH_WARFtepp)
   S-4-Hydroxywarfarin [cytosol] => S-4-Hydroxywarfarin [periplasm]

1011. S-4-Hydroxywarfarin diffusion extracellular to periplasm (S_4OH_WARFtex)
   S-4-Hydroxywarfarin [extracellular space] <=> S-4-Hydroxywarfarin [periplasm]

1012. S-6-Hydroxywarfarin Glucuronate diffusion extracellular to periplasm (S_6OH_WARF_GLCtex)
   S-6-Hydroxywarfarin Glucuronate [extracellular space] <=> S-6-Hydroxywarfarin Glucuronate [periplasm]

1013. Glucuronate transport in via proton symport S-6-Hydroxywarfarin Glucuronate, periplasmatic (S_6OH_WARF_GLCt2pp)
   S-6-Hydroxywarfarin Glucuronate [periplasm] + H+ [periplasm] => S-6-Hydroxywarfarin Glucuronate [cytosol] + H+ [cytosol]

1014. beta-glucuronidase reaction product export S-6-Hydroxywarfarin, periplasmatic (S_6OH_WARFtepp)
   S-6-Hydroxywarfarin [cytosol] => S-6-Hydroxywarfarin [periplasm]

1015. S-6-Hydroxywarfarin diffusion extracellular to periplasm (S_6OH_WARFtex)
   S-6-Hydroxywarfarin [extracellular space] <=> S-6-Hydroxywarfarin [periplasm]

1016. D-Tagaturonate diffusion extracellular to periplasm (TAGURtex)
   D-Tagaturonate [extracellular space] <=> D-Tagaturonate [periplasm]

1017. D-Tagaturonate transport via ABC system, periplasmatic (TAGURabcpp)
   ATP [cytosol] + H2O [cytosol] + D-Tagaturonate [periplasm] => ADP [cytosol] + H+ [cytosol] + phosphate [cytosol] + D-Tagaturonate [cytosol]

1018. N-(2-Methyl-3-Chlorophenyl)-Anthranilic Acid diffusion extracellular to periplasm (TATtex)
   N-(2-Methyl-3-Chlorophenyl)-Anthranilic Acid [extracellular space] <=> N-(2-Methyl-3-Chlorophenyl)-Anthranilic Acid [periplasm]

1019. Glucuronate transport in via proton symport N-(2-Methyl-3-Chlorophenyl)-Anthranilic Acid, periplasmatic (TATt2pp)
   H+ [periplasm] + N-(2-Methyl-3-Chlorophenyl)-Anthranilic Acid [periplasm] => H+ [cytosol] + N-(2-Methyl-3-Chlorophenyl)-Anthranilic Acid [cytosol]

1020. Taurine diffusion extracellular to periplasm (TAURtex)
   Taurine [extracellular space] <=> Taurine [periplasm]

1021. taurine transport via ABC system, periplasmatic (TAURabcpp), EC 3.6.3.36
   ATP [cytosol] + H2O [cytosol] + Taurine [periplasm] => ADP [cytosol] + H+ [cytosol] + phosphate [cytosol] + Taurine [cytosol]

1022. Troglitazone Glucuronide diffusion extracellular to periplasm (TGZ_GLCtex)
   Troglitazone Glucuronide [extracellular space] <=> Troglitazone Glucuronide [periplasm]

1023. Glucuronate transport in via proton symport Troglitazone Glucuronide, periplasmatic (TGZ_GLCt2pp)
   H+ [periplasm] + Troglitazone Glucuronide [periplasm] => H+ [cytosol] + Troglitazone Glucuronide [cytosol]

1024. beta-glucuronidase reaction product export Troglitazone, periplasmatic (TGZtepp)
   Troglitazone [cytosol] => Troglitazone [periplasm]

1025. Troglitazone diffusion extracellular to periplasm (TGZtex)
   Troglitazone [extracellular space] <=> Troglitazone [periplasm]

1026. Tetrahydrofolate secretion, periplasmatic (THFtepp)
   5,6,7,8-Tetrahydrofolate [cytosol] => 5,6,7,8-Tetrahydrofolate [periplasm]

1027. 5,6,7,8-Tetrahydrofolate diffusion extracellular to periplasm (THFtex)
   5,6,7,8-Tetrahydrofolate [extracellular space] <=> 5,6,7,8-Tetrahydrofolate [periplasm]

1028. Thiamin diffusion extracellular to periplasm (THMtex)
   Thiamin [extracellular space] <=> Thiamin [periplasm]

1029. thiamine transport via ABC system, periplasmatic (THMabcpp)
   ATP [cytosol] + H2O [cytosol] + Thiamin [periplasm] => ADP [cytosol] + H+ [cytosol] + phosphate [cytosol] + Thiamin [cytosol]

1030. Thiamine export via diffusion, periplasmatic (THMtepp)
   Thiamin [cytosol] => Thiamin [periplasm]

1031. L-threonine diffusion extracellular to periplasm (THR_Ltex)
   L-threonine [extracellular space] <=> L-threonine [periplasm]

1032. L-threonine reversible transport via proton symport, periplasmatic (THRt2rpp)
   H+ [periplasm] + L-threonine [periplasm] <=> H+ [cytosol] + L-threonine [cytosol]

1033. beta-glucuronidase reaction product export thiomethyl-sulphoxide-conjugate-acetaminophen, periplasmatic (THSACMPtepp)
   thiomethyl-sulphoxide-conjugate-acetaminophen [cytosol] => thiomethyl-sulphoxide-conjugate-acetaminophen [periplasm]

1034. thiomethyl-sulphoxide-conjugate-acetaminophen diffusion extracellular to periplasm (THSACMPtex)
   thiomethyl-sulphoxide-conjugate-acetaminophen [extracellular space] <=> thiomethyl-sulphoxide-conjugate-acetaminophen [periplasm]

1035. Thymidine diffusion extracellular to periplasm (THYMDtex)
   Thymidine [extracellular space] <=> Thymidine [periplasm]

1036. Thymidine Transport in via Proton Symport Reversible, periplasmatic (THMDt2rpp)
   H+ [periplasm] + Thymidine [periplasm] <=> H+ [cytosol] + Thymidine [cytosol]

1037. Thymidine Transport in via Sodium Symport, periplasmatic (THMDt4pp)
   Sodium [periplasm] + Thymidine [periplasm] => Sodium [cytosol] + Thymidine [cytosol]

1038. beta-glucuronidase reaction product export Tolfenamic Acid 1A, periplasmatic (TLF_A_1Atepp)
   Tolfenamic Acid 1A [cytosol] => Tolfenamic Acid 1A [periplasm]

1039. Tolfenamic Acid 1A diffusion extracellular to periplasm (TLF_A_1Atex)
   Tolfenamic Acid 1A [extracellular space] <=> Tolfenamic Acid 1A [periplasm]

1040. beta-glucuronidase reaction product export Tolfenamic Acid 1B, periplasmatic (TLF_A_1Btepp)
   Tolfenamic Acid 1B [cytosol] => Tolfenamic Acid 1B [periplasm]

1041. Tolfenamic Acid 1B diffusion extracellular to periplasm (TLF_A_1Btex)
   Tolfenamic Acid 1B [extracellular space] <=> Tolfenamic Acid 1B [periplasm]

1042. beta-glucuronidase reaction product export Tolfenamic Acid 1X, periplasmatic (TLF_A_1Xtepp)
   Tolfenamic Acid 1X [cytosol] => Tolfenamic Acid 1X [periplasm]

1043. Tolfenamic Acid 1X diffusion extracellular to periplasm (TLF_A_1Xtex)
   Tolfenamic Acid 1X [extracellular space] <=> Tolfenamic Acid 1X [periplasm]

1044. beta-glucuronidase reaction product export Tolfenamic Acid 2A, periplasmatic (TLF_A_2Atepp)
   Tolfenamic Acid 2A [cytosol] => Tolfenamic Acid 2A [periplasm]

1045. Tolfenamic Acid 2A diffusion extracellular to periplasm (TLF_A_2Atex)
   Tolfenamic Acid 2A [extracellular space] <=> Tolfenamic Acid 2A [periplasm]

1046. beta-glucuronidase reaction product export Tolfenamic Acid 2, periplasmatic (TLF_A_2tepp)
   Tolfenamic Acid 2 [cytosol] => Tolfenamic Acid 2 [periplasm]

1047. Tolfenamic Acid 2 diffusion extracellular to periplasm (TLF_A_2tex)
   Tolfenamic Acid 2 [extracellular space] <=> Tolfenamic Acid 2 [periplasm]

1048. beta-glucuronidase reaction product export Tolfenamic Acid 3, periplasmatic (TLF_A_3tepp)
   Tolfenamic Acid 3 [cytosol] => Tolfenamic Acid 3 [periplasm]

1049. Tolfenamic Acid 3 diffusion extracellular to periplasm (TLF_A_3tex)
   Tolfenamic Acid 3 [extracellular space] <=> Tolfenamic Acid 3 [periplasm]

1050. beta-glucuronidase reaction product export Tolfenamic Acid 4, periplasmatic (TLF_A_4tepp)
   Tolfenamic Acid 4 [cytosol] => Tolfenamic Acid 4 [periplasm]

1051. Tolfenamic Acid 4 diffusion extracellular to periplasm (TLF_A_4tex)
   Tolfenamic Acid 4 [extracellular space] <=> Tolfenamic Acid 4 [periplasm]

1052. N-(2-Hydroxymethyl-3-Chlorophenyl)-Anthranilic Acid  diffusion extracellular to periplasm (TLF_A_M1tex)
   N-(2-Hydroxymethyl-3-Chlorophenyl)-Anthranilic Acid [extracellular space] <=> N-(2-Hydroxymethyl-3-Chlorophenyl)-Anthranilic Acid [periplasm]

1053. Glucuronate transport in via proton symport N-(2-Hydroxymethyl-3-Chlorophenyl)-Anthranilic Acid, periplasmatic (TLF_A_M1t2pp)
   H+ [periplasm] + N-(2-Hydroxymethyl-3-Chlorophenyl)-Anthranilic Acid [periplasm] => H+ [cytosol] + N-(2-Hydroxymethyl-3-Chlorophenyl)-Anthranilic Acid [cytosol]

1054. N-(2-Hydroxymethyl-3-Chloro-4-Hydroxyphenyl)-Anthranilic Acid  diffusion extracellular to periplasm (TLF_A_M2tex)
   N-(2-Hydroxymethyl-3-Chloro-4-Hydroxyphenyl)-Anthranilic Acid [extracellular space] <=> N-(2-Hydroxymethyl-3-Chloro-4-Hydroxyphenyl)-Anthranilic Acid [periplasm]

1055. Glucuronate transport in via proton symport N-(2-Hydroxymethyl-3-Chloro-4-Hydroxyphenyl)-Anthranilic Acid, periplasmatic (TLF_A_M2t2pp)
   H+ [periplasm] + N-(2-Hydroxymethyl-3-Chloro-4-Hydroxyphenyl)-Anthranilic Acid [periplasm] => H+ [cytosol] + N-(2-Hydroxymethyl-3-Chloro-4-Hydroxyphenyl)-Anthranilic Acid [cytosol]

1056. N-(2-Formyl-3-Chlorophenyl) Anthranilic Acid  diffusion extracellular to periplasm (TLF_A_M3tex)
   N-(2-Formyl-3-Chlorophenyl) Anthranilic Acid [extracellular space] <=> N-(2-Formyl-3-Chlorophenyl) Anthranilic Acid [periplasm]

1057. Glucuronate transport in via proton symport N-(2-Formyl-3-Chlorophenyl) Anthranilic Acid, periplasmatic (TLF_A_M3t2pp)
   H+ [periplasm] + N-(2-Formyl-3-Chlorophenyl) Anthranilic Acid [periplasm] => H+ [cytosol] + N-(2-Formyl-3-Chlorophenyl) Anthranilic Acid [cytosol]

1058. Tolfenamic Acid M4A diffusion extracellular to periplasm (TLF_A_M4Atex)
   Tolfenamic Acid M4A [extracellular space] <=> Tolfenamic Acid M4A [periplasm]

1059. Glucuronate transport in via proton symport Tolfenamic Acid M4A, periplasmatic (TLF_A_M4At2pp)
   H+ [periplasm] + Tolfenamic Acid M4A [periplasm] => H+ [cytosol] + Tolfenamic Acid M4A [cytosol]

1060. N-(2-Methyl-3- Chloro-4-Hydroxyphenyl)-Anthranilic Acid  diffusion extracellular to periplasm (TLF_A_M4tex)
   N-(2-Methyl-3- Chloro-4-Hydroxyphenyl)-Anthranilic Acid [extracellular space] <=> N-(2-Methyl-3- Chloro-4-Hydroxyphenyl)-Anthranilic Acid [periplasm]

1061. Glucuronate transport in via proton symport N-(2-Methyl-3- Chloro-4-Hydroxyphenyl)-Anthranilic Acid, periplasmatic (TLF_A_M4t2pp)
   H+ [periplasm] + N-(2-Methyl-3- Chloro-4-Hydroxyphenyl)-Anthranilic Acid [periplasm] => H+ [cytosol] + N-(2-Methyl-3- Chloro-4-Hydroxyphenyl)-Anthranilic Acid [cytosol]

1062. Tolfenamic Acid M5A diffusion extracellular to periplasm (TLF_A_M5Atex)
   Tolfenamic Acid M5A [extracellular space] <=> Tolfenamic Acid M5A [periplasm]

1063. Glucuronate transport in via proton symport Tolfenamic Acid M5A, periplasmatic (TLF_A_M5At2pp)
   H+ [periplasm] + Tolfenamic Acid M5A [periplasm] => H+ [cytosol] + Tolfenamic Acid M5A [cytosol]

1064. Tolfenamic Acid M5B diffusion extracellular to periplasm (TLF_A_M5Btex)
   Tolfenamic Acid M5B [extracellular space] <=> Tolfenamic Acid M5B [periplasm]

1065. Glucuronate transport in via proton symport Tolfenamic Acid M5B, periplasmatic (TLF_A_M5Bt2pp)
   H+ [periplasm] + Tolfenamic Acid M5B [periplasm] => H+ [cytosol] + Tolfenamic Acid M5B [cytosol]

1066. N-(2-Methyl-3-Chloro-5-Hydroxyphenyl)-Anthranilic Acid  diffusion extracellular to periplasm (TLF_A_M5tex)
   N-(2-Methyl-3-Chloro-5-Hydroxyphenyl)-Anthranilic Acid [extracellular space] <=> N-(2-Methyl-3-Chloro-5-Hydroxyphenyl)-Anthranilic Acid [periplasm]

1067. Glucuronate transport in via proton symport N-(2-Methyl-3-Chloro-5-Hydroxyphenyl)-Anthranilic Acid, periplasmatic (TLF_A_M5t2pp)
   H+ [periplasm] + N-(2-Methyl-3-Chloro-5-Hydroxyphenyl)-Anthranilic Acid [periplasm] => H+ [cytosol] + N-(2-Methyl-3-Chloro-5-Hydroxyphenyl)-Anthranilic Acid [cytosol]

1068. beta-glucuronidase reaction product export N-(2-Methyl-3-Chloro-5-Hydroxyphenyl)-Anthranilic Acid, periplasmatic (TLF_A_M5tepp)
   N-(2-Methyl-3-Chloro-5-Hydroxyphenyl)-Anthranilic Acid [cytosol] => N-(2-Methyl-3-Chloro-5-Hydroxyphenyl)-Anthranilic Acid [periplasm]

1069. N-(2-Carboxy-3-Chlorophenyl)-Anthranilic Acid  diffusion extracellular to periplasm (TLF_A_M6tex)
   N-(2-Carboxy-3-Chlorophenyl)-Anthranilic Acid [extracellular space] <=> N-(2-Carboxy-3-Chlorophenyl)-Anthranilic Acid [periplasm]

1070. Glucuronate transport in via proton symport N-(2-Carboxy-3-Chlorophenyl)-Anthranilic Acid, periplasmatic (TLF_A_M6t2pp)
   H+ [periplasm] + N-(2-Carboxy-3-Chlorophenyl)-Anthranilic Acid [periplasm] => H+ [cytosol] + N-(2-Carboxy-3-Chlorophenyl)-Anthranilic Acid [cytosol]

1071. N-(2-Methyl-3-Chloro-4-Metoxyphenyl)-Anthranilic Acid  diffusion extracellular to periplasm (TLF_A_M9tex)
   N-(2-Methyl-3-Chloro-4-Metoxyphenyl)-Anthranilic Acid [extracellular space] <=> N-(2-Methyl-3-Chloro-4-Metoxyphenyl)-Anthranilic Acid [periplasm]

1072. Glucuronate transport in via proton symport N-(2-Methyl-3-Chloro-4-Metoxyphenyl)-Anthranilic Acid, periplasmatic (TLF_A_M9t2pp)
   H+ [periplasm] + N-(2-Methyl-3-Chloro-4-Metoxyphenyl)-Anthranilic Acid [periplasm] => H+ [cytosol] + N-(2-Methyl-3-Chloro-4-Metoxyphenyl)-Anthranilic Acid [cytosol]

1073. beta-glucuronidase reaction product export Tolfenamic Acid, periplasmatic (TLF_Atepp)
   Tolfenamic Acid [cytosol] => Tolfenamic Acid [periplasm]

1074. Tolfenamic Acid diffusion extracellular to periplasm (TLF_Atex)
   Tolfenamic Acid [extracellular space] <=> Tolfenamic Acid [periplasm]

1075. Telmisartan Glucuronide diffusion extracellular to periplasm (TLMS_GLCtex)
   Telmisartan Glucuronide [extracellular space] <=> Telmisartan Glucuronide [periplasm]

1076. Glucuronate transport in via proton symport Telmisartan Glucuronide, periplasmatic (TLMS_GLCt2pp)
   H+ [periplasm] + Telmisartan Glucuronide [periplasm] => H+ [cytosol] + Telmisartan Glucuronide [cytosol]

1077. beta-glucuronidase reaction product export Telmisartan, periplasmatic (TLMStepp)
   Telmisartan [cytosol] => Telmisartan [periplasm]

1078. Telmisartan diffusion extracellular to periplasm (TLMStex)
   Telmisartan [extracellular space] <=> Telmisartan [periplasm]

1079. beta-glucuronidase reaction product export thiomethyl-conjugate-acetaminophen, periplasmatic (TMACMPtepp)
   thiomethyl-conjugate-acetaminophen [cytosol] => thiomethyl-conjugate-acetaminophen [periplasm]

1080. thiomethyl-conjugate-acetaminophen diffusion extracellular to periplasm (TMACMPtex)
   thiomethyl-conjugate-acetaminophen [extracellular space] <=> thiomethyl-conjugate-acetaminophen [periplasm]

1081. Trimethylamine N-oxide diffusion extracellular to periplasm (TMAOtex)
   Trimethylamine N-oxide [extracellular space] <=> Trimethylamine N-oxide [periplasm]

1082. trimethylamine diffusion extracellular to periplasm (TMAtex)
   trimethylamine [extracellular space] <=> trimethylamine [periplasm]

1083. Tolcapone N-Acetyl Amino Glucuronide diffusion extracellular to periplasm (TOLCP_AC_GLCtex)
   Tolcapone N-Acetyl Amino Glucuronide [extracellular space] <=> Tolcapone N-Acetyl Amino Glucuronide [periplasm]

1084. Glucuronate transport in via proton symport Tolcapone N-Acetyl Amino Glucuronide, periplasmatic (TOLCP_AC_GLCt2pp)
   H+ [periplasm] + Tolcapone N-Acetyl Amino Glucuronide [periplasm] => H+ [cytosol] + Tolcapone N-Acetyl Amino Glucuronide [cytosol]

1085. beta-glucuronidase reaction product export Tolcapone N-Acetyl Amino Metabolite, periplasmatic (TOLCP_ACtepp)
   Tolcapone N-Acetyl Amino Metabolite [cytosol] => Tolcapone N-Acetyl Amino Metabolite [periplasm]

1086. Tolcapone N-Acetyl Amino Metabolite diffusion extracellular to periplasm (TOLCP_ACtex)
   Tolcapone N-Acetyl Amino Metabolite [extracellular space] <=> Tolcapone N-Acetyl Amino Metabolite [periplasm]

1087. Tolcapone Amine Glucuronide diffusion extracellular to periplasm (TOLCP_AM_GLCtex)
   Tolcapone Amine Glucuronide [extracellular space] <=> Tolcapone Amine Glucuronide [periplasm]

1088. Glucuronate transport in via proton symport Tolcapone Amine Glucuronide, periplasmatic (TOLCP_AM_GLCt2pp)
   H+ [periplasm] + Tolcapone Amine Glucuronide [periplasm] => H+ [cytosol] + Tolcapone Amine Glucuronide [cytosol]

1089. beta-glucuronidase reaction product export Tolcapone Amine Derivative, periplasmatic (TOLCP_AMtepp)
   Tolcapone Amine Derivative [cytosol] => Tolcapone Amine Derivative [periplasm]

1090. Tolcapone Amine Derivative diffusion extracellular to periplasm (TOLCP_AMtex)
   Tolcapone Amine Derivative [extracellular space] <=> Tolcapone Amine Derivative [periplasm]

1091. Tolcapone 3-Beta-D-Glucuronide diffusion extracellular to periplasm (TOLCP_GLCtex)
   Tolcapone 3-Beta-D-Glucuronide [extracellular space] <=> Tolcapone 3-Beta-D-Glucuronide [periplasm]

1092. Glucuronate transport in via proton symport Tolcapone 3-Beta-D-Glucuronide, periplasmatic (TOLCP_GLCt2pp)
   H+ [periplasm] + Tolcapone 3-Beta-D-Glucuronide [periplasm] => H+ [cytosol] + Tolcapone 3-Beta-D-Glucuronide [cytosol]

1093. beta-glucuronidase reaction product export Tolcapone?Ñ?è, periplasmatic (TOLCPtepp)
   Tolcapone [cytosol] => Tolcapone [periplasm]

1094. Tolcapone?Ñ?è diffusion extracellular to periplasm (TOLCPtex)
   Tolcapone [extracellular space] <=> Tolcapone [periplasm]

1095. beta-glucuronidase reaction product export Tempol Hydroxylamine, periplasmatic (TPNOHtepp)
   Tempol Hydroxylamine [cytosol] => Tempol Hydroxylamine [periplasm]

1096. Tempol Hydroxylamine diffusion extracellular to periplasm (TPNOHtex)
   Tempol Hydroxylamine [extracellular space] <=> Tempol Hydroxylamine [periplasm]

1097. Tempol 1-O-Glucuronide And 4-O-Glucoside diffusion extracellular to periplasm (TPNO_1GLC_4Gtex)
   Tempol 1-O-Glucuronide And 4-O-Glucoside [extracellular space] <=> Tempol 1-O-Glucuronide And 4-O-Glucoside [periplasm]

1098. Glucuronate transport in via proton symport Tempol 1-O-Glucuronide And 4-O-Glucoside, periplasmatic (TPNO_1GLC_4Gt2pp)
   H+ [periplasm] + Tempol 1-O-Glucuronide And 4-O-Glucoside [periplasm] => H+ [cytosol] + Tempol 1-O-Glucuronide And 4-O-Glucoside [cytosol]

1099. Tempol 4-O-Glucuronide diffusion extracellular to periplasm (TPNO_4GLCtex)
   Tempol 4-O-Glucuronide [extracellular space] <=> Tempol 4-O-Glucuronide [periplasm]

1100. Glucuronate transport in via proton symport Tempol 4-O-Glucuronide, periplasmatic (TPNO_4GLCt2pp)
   H+ [periplasm] + Tempol 4-O-Glucuronide [periplasm] => H+ [cytosol] + Tempol 4-O-Glucuronide [cytosol]

1101. beta-glucuronidase reaction product export Tempol 4-O-Glucoside, periplasmatic (TPNO_4Gtepp)
   Tempol 4-O-Glucoside [cytosol] => Tempol 4-O-Glucoside [periplasm]

1102. Tempol 4-O-Glucoside diffusion extracellular to periplasm (TPNO_4Gtex)
   Tempol 4-O-Glucoside [extracellular space] <=> Tempol 4-O-Glucoside [periplasm]

1103. Trehalose diffusion extracellular to periplasm (TREtex)
   Trehalose [extracellular space] <=> Trehalose [periplasm]

1104. trehalose transport via PEP:Pyr PTS, periplasmatic (TREptspp), EC 2.7.1.69
   Phosphoenolpyruvate [cytosol] + Trehalose [periplasm] => Pyruvate [cytosol] + alpha,alpha-Trehalose 6-phosphate [cytosol]

1105. L-tryptophan diffusion extracellular to periplasm (TRP_Ltex)
   L-tryptophan [extracellular space] <=> L-tryptophan [periplasm]

1106. L-tryptophan reversible transport via proton symport, periplasmatic (TRPt2rpp)
   H+ [periplasm] + L-tryptophan [periplasm] <=> H+ [cytosol] + L-tryptophan [cytosol]

1107. thiomethyl-sulphoxide-acetaminophen-glucuronide diffusion extracellular to periplasm (TSACMGLUCtex)
   thiomethyl-sulphoxide-acetaminophen-glucuronide [extracellular space] <=> thiomethyl-sulphoxide-acetaminophen-glucuronide [periplasm]

1108. Glucuronate transport in via proton symport thiomethyl-sulphoxide-acetaminophen-glucuronide, periplasmatic (TSACMGLUCt2pp)
   H+ [periplasm] + thiomethyl-sulphoxide-acetaminophen-glucuronide [periplasm] => H+ [cytosol] + thiomethyl-sulphoxide-acetaminophen-glucuronide [cytosol]

1109. thiosulfate(2-) diffusion extracellular to periplasm (TSULtex)
   thiosulfate(2-) [extracellular space] <=> thiosulfate(2-) [periplasm]

1110. thiosulfate transport via ABC system, periplasmatic (TSULabcpp), EC 3.6.3.25
   ATP [cytosol] + H2O [cytosol] + thiosulfate(2-) [periplasm] => ADP [cytosol] + H+ [cytosol] + phosphate [cytosol] + thiosulfate(2-) [cytosol]

1111. tetradecanoate (n-C14:0) diffusion extracellular to periplasm (TTDCAtex)
   tetradecanoate (n-C14:0) [extracellular space] <=> tetradecanoate (n-C14:0) [periplasm]

1112. Tetradecanoate transport via proton symport, periplasmatic (TTDCAt2pp)
   H+ [periplasm] + tetradecanoate (n-C14:0) [periplasm] => H+ [cytosol] + tetradecanoate (n-C14:0) [cytosol]

1113. L-tyrosine diffusion extracellular to periplasm (TYR_Ltex)
   L-tyrosine [extracellular space] <=> L-tyrosine [periplasm]

1114. L-tyrosine reversible transport via proton symport, periplasmatic (TYRt2rpp)
   H+ [periplasm] + L-tyrosine [periplasm] <=> H+ [cytosol] + L-tyrosine [cytosol]

1115. uracil diffusion extracellular to periplasm (URAtex)
   uracil [extracellular space] <=> uracil [periplasm]

1116. uracil transport in via proton symport, periplasmatic (URAt2pp)
   H+ [periplasm] + uracil [periplasm] => H+ [cytosol] + uracil [cytosol]

1117. Uridine diffusion extracellular to periplasm (URItex)
   Uridine [extracellular space] <=> Uridine [periplasm]

1118. Uridine Transport in via Proton Symport Reversible, periplasmatic (URIt2rpp)
   H+ [periplasm] + Uridine [periplasm] <=> H+ [cytosol] + Uridine [cytosol]

1119. Uridine Transport in via Sodium Symport, periplasmatic (URIt4pp)
   Sodium [periplasm] + Uridine [periplasm] => Sodium [cytosol] + Uridine [cytosol]

1120. L-valine diffusion extracellular to periplasm (VAL_Ltex)
   L-valine [extracellular space] <=> L-valine [periplasm]

1121. L-valine transport via ABC system, periplasmatic (VALabcpp)
   ATP [cytosol] + H2O [cytosol] + L-valine [periplasm] => ADP [cytosol] + H+ [cytosol] + phosphate [cytosol] + L-valine [cytosol]

1122. L-valine reversible transport via proton symport, periplasmatic (VALt2rpp)
   H+ [periplasm] + L-valine [periplasm] <=> H+ [cytosol] + L-valine [cytosol]

1123. Xanthine diffusion extracellular to periplasm (XANtex)
   Xanthine [extracellular space] <=> Xanthine [periplasm]

1124. xanthine transport in via proton symport, periplasmatic (XANt2pp)
   H+ [periplasm] + Xanthine [periplasm] => H+ [cytosol] + Xanthine [cytosol]

1125. aldehydo-D-xylose diffusion extracellular to periplasm (XYL_Dtex)
   aldehydo-D-xylose [extracellular space] <=> aldehydo-D-xylose [periplasm]

1126. D-xylose transport via ABC system, periplasmatic (XYLabcpp)
   ATP [cytosol] + H2O [cytosol] + aldehydo-D-xylose [periplasm] => ADP [cytosol] + H+ [cytosol] + phosphate [cytosol] + aldehydo-D-xylose [cytosol]

1127. D-Xylose Reversible Transport, periplasmatic (XYLtpp)
   aldehydo-D-xylose [periplasm] <=> aldehydo-D-xylose [cytosol]

1128. Zinc diffusion extracellular to periplasm (ZN2tex)
   Zinc [extracellular space] <=> Zinc [periplasm]

1129. zinc transport via ABC system, periplasmatic (ZNabcpp), EC 3.6.3.5
   ATP [cytosol] + H2O [cytosol] + Zinc [periplasm] => ADP [cytosol] + H+ [cytosol] + phosphate [cytosol] + Zinc [cytosol]